Cysteine and methionine metabolism in Homo sapiens
Subsystem of blankName (saracardoso/Metabolic_Models), a genome-scale metabolic model of Homo sapiens. It holds 40 reactions and 39 genes.

1. MAR03877, EC 3.3.1.1
   H2O + SAH -> adenosine + homocysteine  (cytosol)
   Genes: AHCY or AHCYL2 or AHCYL1
   Evidence: PMID 8093102

2. MAR03879, EC 4.2.1.22
   homocysteine + serine -> H2O + L-cystathionine  (cytosol)
   Genes: CBS
   Evidence: PMID 681363 Closed in the default model.

3. MAR03881, EC 4.4.1.1
   H2O + L-cystathionine -> 2-oxobutyrate + cysteine + H+ + NH3  (cytosol)
   Genes: CTH
   Evidence: PMID 10212249, 629532

4. MAR03912, EC 2.6.1.1, 2.6.1.3
   AKG + cysteine <-> glutamate + mercaptopyruvate  (cytosol)
   Genes: GOT1 or GOT2
   Evidence: PMID 7426616, 7719646

5. MAR05391, EC 2.6.1.5
   4-methylthio-2-oxobutanoic acid + glutamate -> AKG + methionine  (cytosol)
   Genes: TAT Closed in the default model.

6. MAR08066, EC 2.6.1.1, 2.6.1.3
   3-sulfopyruvate + glutamate <-> AKG + L-cysteate  (cytosol)
   Genes: GOT1 or GOT2

7. MAR03875, EC 2.5.1.6
   ATP + H2O + methionine -> Pi + PPi + SAM  (cytosol)
   Genes: MAT2B or MAT1A or MAT2A
   Evidence: PMID 7213623

8. MAR05390, EC 1.4.3.2
   H2O + methionine + O2 -> 4-methylthio-2-oxobutanoic acid + H+ + H2O2 + NH3  (cytosol)
   Genes: IL4I1 Closed in the default model.

9. Methionine Transaminase, EC 3.1.1.3
   methionine + pyruvate -> alanine + 4-Methyl-Thio-Oxo-Butyrate  (cytosol)
   Evidence: PMID 1770796, 3689352, 7848263, 619045 Closed in the default model.

10. Methionine Decarboxylase, EC 3.1.1.3
   H+ + 4-Methyl-Thio-Oxo-Butyrate -> CO2 + 3-Methyl-Thio-Propionate  (cytosol)
   Evidence: PMID 100496, 619045 Closed in the default model.

11. MAR03928, EC 2.8.1.2
   H+ + mercaptopyruvate + sulfite -> H2S2O3 + pyruvate  (cytosol)
   Genes: MPST or TST
   Evidence: PMID 1953758, 851908

12. L-Cysteine L-Homocysteine-Lyase (Deaminating), EC 4.4.1.1
   cysteine + H2O <-> H+ + H2S + NH4+ + pyruvate  (cytosol)
   Genes: CTH
   Evidence: PMID 10212249, 629532

13. MAR04323, EC 4.2.1.22
   H+ + H2S + serine -> cysteine + H2O  (cytosol)
   Genes: CBS
   Evidence: PMID 681363 Closed in the default model.

14. MAR03995, EC 1.8.1.9
   cystine + H+ + NADPH <-> 2 cysteine + NADP+  (cytosol)
   Genes: ATG9B or TXNRD2 or TXNRD3 or TXNRD1
   Evidence: PMID 18042542

15. MAR04302, EC 4.4.1.1, 4.4.1.8
   cysteine + H2O -> 2 H+ + H2S + NH3 + pyruvate  (cytosol)
   Genes: CTH
   Evidence: PMID 10212249, 629532

16. MAR08685
   3-mercaptolactate + cysteine + NAD+ -> 3-mercaptolactate-cysteine-disulfide + H+ + NADH  (cytosol) Closed in the default model.

17. Formation of Sulfocysteine
   cysteine + H+ + sulfite -> S-Sulfo-L-Cysteine  (cytosol)
   Evidence: PMID 2621485 Closed in the default model.

18. MAR06515, EC 2.8.1.2
   mercaptopyruvate + sulfite -> pyruvate + thiosulfate  (cytosol)
   Genes: MPST or TST

19. MAR06518, EC 2.8.1.2
   hydrogen-cyanide + mercaptopyruvate -> H+ + pyruvate + thiocyanate  (cytosol)
   Genes: MPST or TST

20. MAR03917, EC 2.1.1.13
   5-methyl-THF + homocysteine -> H+ + methionine + THF  (cytosol)
   Genes: MTR
   Evidence: PMID 7961628, 9013615

21. MAR03920, EC 3.1.1.2
   H2O + homocysteine-thiolactone <-> H+ + homocysteine  (cytosol)
   Genes: PON1 or PON3 or PON2
   Evidence: PMID 12234471, 11226414

22. Formation of Homocystine
   2 GSH + L-Homocystine <-> GSSG + 2 homocysteine  (cytosol)
   Evidence: PMID 6808450, 24302617

23. MAR03919, EC 3.5.1.14
   H2O + N-acetylmethionine -> acetate + methionine  (cytosol)
   Genes: ABHD14A-ACY1 or ACY1
   Evidence: PMID 9518469 Closed in the default model.

24. MAR03996, EC 1.8.1.6
   cystine + H+ + NADH -> 2 cysteine + NAD+  (cytosol) Closed in the default model.

25. MAR05381
   PAPS + thioredoxin -> 2 H+ + oxidized thioredoxin + PAP + sulfite  (cytosol)
   Genes: SULT1A3 Closed in the default model.

26. MAR05385, EC 5.3.1.23
   methylthioribose-1p -> S-methyl-5-thio-D-ribulose-1-phosphate  (cytosol)
   Genes: MRI1

27. MAR05386, EC 4.2.1.109
   S-methyl-5-thio-D-ribulose-1-phosphate -> 2,3-diketo-5-methylthiopentyl-1-phosphate + H2O  (cytosol)
   Genes: APIP

28. Acireductone Synthase, EC 3.1.3.77
   2,3-diketo-5-methylthiopentyl-1-phosphate + H2O -> 1,2-dihydroxy-5-(methylthio)pent-1-en-3-one + Pi  (cytosol)
   Genes: ENOPH1
   Evidence: PMID 21749716

29. Acireductone Dixoygenase 1, EC 1.13.11.54
   1,2-dihydroxy-5-(methylthio)pent-1-en-3-one + O2 -> 4-methylthio-2-oxobutanoic acid + formate + 2 H+  (cytosol)
   Genes: ADI1
   Evidence: PMID 21749716

30. MAR05418, EC 2.3.1.1
   CoA + H+ + N-acetylmethionine -> acetyl-CoA + methionine  (mitochondria)
   Genes: NAGS
   Evidence: PMID 12594532, 12459178 Closed in the default model.

31. MAR05419, EC 2.3.1.1
   CoA + H+ + N-acetyl-L-cysteine <-> acetyl-CoA + cysteine  (mitochondria)
   Genes: NAGS
   Evidence: PMID 8898873, 7126172

32. MAR06519, EC 1.1.1.27
   3-mercaptolactate + NAD+ -> H+ + mercaptopyruvate + NADH  (cytosol)
   Genes: LDHB or UEVLD or LDHC or LDHAL6A or LDHAL6B Closed in the default model.

33. MAR06520, EC 2.8.1.1
   hydrogen-cyanide + thiosulfate <-> H+ + sulfite + thiocyanate  (mitochondria)
   Genes: MPST or TST
   Evidence: PMID 1953758, 9070219

34. MAR04189, EC 1.8.3.1
   H2O + O2 + sulfite -> H2O2 + sulfate  (mitochondria)
   Genes: SUOX
   Evidence: PMID 12763039, 16475804, 17459792

35. MAR08062
   dehydroalanine + NADPH + PAPS -> L-cysteate + NADP+ + PAP  (cytosol)
   Genes: SULT1A3 Closed in the default model.

36. MAR08068, EC 1.1.1.37
   (S)-3-sulfolactate + NAD+ <-> 3-sulfopyruvate + H+ + NADH  (cytosol)
   Genes: MDH1 or MDH1B

37. MAR08069, EC 1.1.1.37
   (S)-3-sulfolactate + NAD+ <-> 3-sulfopyruvate + H+ + NADH  (mitochondria)
   Genes: MDH2

38. MAR08067, EC 2.6.1.1, 2.6.1.3
   3-sulfopyruvate + glutamate <-> AKG + L-cysteate  (mitochondria)
   Genes: GOT2

39. MAR08682
   cystine + 2 GSH -> 2 cysteine + GSSG  (cytosol) Closed in the default model.

40. Hypotaurine Oxidase, Extracellular
   O2 + 2 hypotaurine -> 2 taurine  (extracellular) Closed in the default model.

Genes: MAT2B, MAT1A, MAT2A, AHCY, AHCYL2, AHCYL1, CBS, CTH, GOT1, GOT2, MTR, ABHD14A-ACY1, ACY1, PON1, PON3, PON2, MPST, TST, ATG9B, TXNRD2, TXNRD3, TXNRD1, SUOX, SULT1A3, MRI1, APIP, ENOPH1, ADI1, IL4I1, TAT, NAGS, LDHB, UEVLD, LDHC, LDHAL6A, LDHAL6B, MDH1, MDH1B, MDH2